# Metabolic pathways - Tepidiforma flava (part 3 of 5)
KEGG pathway tfla01100
Organism: Tepidiforma flava (Prokaryotes > Bacteria > Chloroflexota > Tepidiforma)
Projected from a reference pathway through KEGG orthologs, so not all of it need apply to this organism.

[Tryptophan biosynthesis, chorismate => tryptophan (module M00023, partly present)]
(1) Chorismate <=> Anthranilate. Chorismate + Ammonia <=> Anthranilate + Pyruvate + H2O (R00985, EC 4.1.3.27). Catalysed by anthranilate synthase component I: trpE (O0235_10905). Alternatively: Chorismate + L-Glutamine <=> Anthranilate + Pyruvate + L-Glutamate (R00986, EC 4.1.3.27). Catalysed by anthranilate synthase component I: trpE.
(2) Anthranilate <=> N-(5-Phospho-D-ribosyl)anthranilate. N-(5-Phospho-D-ribosyl)anthranilate + Diphosphate <=> Anthranilate + 5-Phospho-alpha-D-ribose 1-diphosphate (R01073, EC 2.4.2.18). Catalysed by anthranilate phosphoribosyltransferase: trpD (O0235_10935).
(3) N-(5-Phospho-D-ribosyl)anthranilate <=> 1-(2-Carboxyphenylamino)-1-deoxy-D-ribulose 5-phosphate (R03509, EC 5.3.1.24). Catalysed by phosphoribosylanthranilate isomerase: O0235_05405, O0235_10945.
(4) 1-(2-Carboxyphenylamino)-1-deoxy-D-ribulose 5-phosphate <=> Indoleglycerol phosphate. 1-(2-Carboxyphenylamino)-1-deoxy-D-ribulose 5-phosphate <=> Indoleglycerol phosphate + CO2 + H2O (R03508, EC 4.1.1.48). Catalysed by indole-3-glycerol phosphate synthase: trpC (O0235_10940).
(5) Indoleglycerol phosphate <=> L-Tryptophan. L-Serine + Indoleglycerol phosphate <=> L-Tryptophan + D-Glyceraldehyde 3-phosphate + H2O (R02722, EC 4.2.1.20). Catalysed by tryptophan synthase alpha chain: trpA (O0235_10965); tryptophan synthase beta chain: trpB (O0235_10950); tryptophan synthase beta chain: O0235_10890.

[De novo pyrimidine biosynthesis, glutamine (+ PRPP) => UMP (module M00051, partly present)]
(1) L-Glutamine <=> Carbamoyl phosphate. 2 ATP + L-Glutamine + HCO3- + H2O <=> 2 ADP + Orthophosphate + L-Glutamate + Carbamoyl phosphate (R00575, EC 6.3.5.5). Catalysed by carbamoyl-phosphate synthase large subunit: carB (O0235_13160); carbamoyl-phosphate synthase small subunit: carA (O0235_13175).
(2) Carbamoyl phosphate <=> N-Carbamoyl-L-aspartate. Carbamoyl phosphate + L-Aspartate <=> Orthophosphate + N-Carbamoyl-L-aspartate (R01397, EC 2.1.3.2). Catalysed by aspartate carbamoyltransferase catalytic subunit: O0235_13185.
(3) N-Carbamoyl-L-aspartate <=> (S)-Dihydroorotate. (S)-Dihydroorotate + H2O <=> N-Carbamoyl-L-aspartate (R01993, EC 3.5.2.3). Catalysed by dihydroorotase: O0235_13180.
(4) (S)-Dihydroorotate <=> Orotate. (S)-Dihydroorotate + NAD+ <=> Orotate + H+ + NADH (R01869, EC 1.3.1.14). Catalysed by dihydroorotate dehydrogenase (NAD+) catalytic subunit: O0235_14365.
(5) Orotate + 5-Phospho-alpha-D-ribose 1-diphosphate <=> Orotidine 5'-phosphate. Orotidine 5'-phosphate + Diphosphate <=> Orotate + 5-Phospho-alpha-D-ribose 1-diphosphate (R01870, EC 2.4.2.10). Catalysed by orotate phosphoribosyltransferase: O0235_03645, pyrE (O0235_10030).
(6) Orotidine 5'-phosphate <=> UMP. Orotidine 5'-phosphate <=> UMP + CO2 (R00965, EC 4.1.1.23). Catalysed by orotidine-5'-phosphate decarboxylase: pyrF (O0235_13275).

[Pyrimidine deoxyribonucleotide biosynthesis, UDP => dTTP (module M00938, partly present)]
(1) UDP <=> dUDP. Reaction R02018 (O0235_02200), as in step 7 of module M00053.
(2) dUDP <=> dUTP. Reaction R02331 (O0235_10800), as in step 8 of module M00053.
(3) dUTP <=> dUMP. dUTP + H2O <=> dUMP + Diphosphate (R02100, EC 3.6.1.23). Catalysed by dUTP diphosphatase: dut (O0235_00160).
(4) dUMP <=> dTMP. 5,10-Methylenetetrahydrofolate + dUMP + NADPH + H+ <=> Tetrahydrofolate + dTMP + NADP+ (R06613, EC 2.1.1.148). Catalysed by thymidylate synthase (FAD): thyX (O0235_12265).
(5) dTMP <=> dTDP. ATP + dTMP <=> ADP + dTDP (R02094, EC 2.7.4.9). Catalysed by dTMP kinase: tmk (O0235_07470).
(6) dTDP <=> dTTP. ATP + dTDP <=> ADP + dTTP (R02093, EC 2.7.4.6). Catalysed by nucleoside-diphosphate kinase: O0235_10800.

[UDP-MurNAc biosynthesis, Fru-6P => UDP-MurNAc (module M00995, partly present)]
(1) D-Fructose 6-phosphate <=> D-Glucosamine 6-phosphate. L-Glutamine + D-Fructose 6-phosphate <=> L-Glutamate + D-Glucosamine 6-phosphate (R00768, EC 2.6.1.16). Catalysed by glutamine---fructose-6-phosphate transaminase (isomerizing): glmS (O0235_14055).
(2) D-Glucosamine 6-phosphate <=> alpha-D-Glucosamine 1-phosphate. Reaction R02060. No gene is listed for this step.
(3) alpha-D-Glucosamine 1-phosphate <=> N-Acetyl-alpha-D-glucosamine 1-phosphate. Acetyl-CoA + alpha-D-Glucosamine 1-phosphate <=> CoA + N-Acetyl-alpha-D-glucosamine 1-phosphate (R05332, EC 2.3.1.157). Catalysed by bifunctional UDP-N-acetylglucosamine pyrophosphorylase / glucosamine-1-phosphate N-acetyltransferase: glmU (O0235_01770).
(4) N-Acetyl-alpha-D-glucosamine 1-phosphate <=> UDP-N-acetyl-alpha-D-glucosamine. UTP + N-Acetyl-alpha-D-glucosamine 1-phosphate <=> Diphosphate + UDP-N-acetyl-alpha-D-glucosamine (R00416, EC 2.7.7.23). Catalysed by bifunctional UDP-N-acetylglucosamine pyrophosphorylase / glucosamine-1-phosphate N-acetyltransferase: glmU.
(5) UDP-N-acetyl-alpha-D-glucosamine <=> UDP-N-acetyl-3-(1-carboxyvinyl)-D-glucosamine. Phosphoenolpyruvate + UDP-N-acetyl-alpha-D-glucosamine <=> UDP-N-acetyl-3-(1-carboxyvinyl)-D-glucosamine + Orthophosphate (R00660, EC 2.5.1.7). Catalysed by UDP-N-acetylglucosamine 1-carboxyvinyltransferase: murA (O0235_13345).
(6) UDP-N-acetyl-3-(1-carboxyvinyl)-D-glucosamine <=> UDP-N-acetylmuramate. UDP-N-acetylmuramate + NAD+ <=> UDP-N-acetyl-3-(1-carboxyvinyl)-D-glucosamine + NADH + H+ (R03191, EC 1.3.1.98). Catalysed by UDP-N-acetylmuramate dehydrogenase: murB (O0235_11715). Alternatively: UDP-N-acetylmuramate + NADP+ <=> UDP-N-acetyl-3-(1-carboxyvinyl)-D-glucosamine + NADPH + H+ (R03192, EC 1.3.1.98). Catalysed by UDP-N-acetylmuramate dehydrogenase: murB.

[Cobalamin biosynthesis, cobyrinate a,c-diamide => cobalamin (module M00122, partly present)]
(1) Cob(II)yrinate a,c diamide <=> Adenosyl cobyrinate a,c diamide. 2 ATP + 2 Cob(II)yrinate a,c diamide + [Reduced NADPH---hemoprotein reductase] <=> 2 Triphosphate + 2 Adenosyl cobyrinate a,c diamide + [Oxidized NADPH---hemoprotein reductase] (R12184, EC 2.5.1.17). Catalysed by cob(I)alamin adenosyltransferase: O0235_13220.
(2) Adenosyl cobyrinate a,c diamide <=> Adenosyl cobyrinate hexaamide. Adenosyl cobyrinate a,c diamide + 4 L-Glutamine + 4 ATP + 4 H2O <=> Adenosyl cobyrinate hexaamide + 4 L-Glutamate + 4 Orthophosphate + 4 ADP (R05225, EC 6.3.5.10). Catalysed by adenosylcobyric acid synthase: O0235_01600.
(3) Adenosyl cobyrinate hexaamide <=> Adenosyl cobinamide. ATP + Adenosyl cobyrinate hexaamide + (R)-1-Aminopropan-2-ol <=> ADP + Orthophosphate + Adenosyl cobinamide (R07302, EC 6.3.1.10). Catalysed by adenosylcobinamide-phosphate synthase: O0235_01590.
(4) Adenosyl cobinamide <=> Adenosyl cobinamide phosphate. Reaction R05221 or R06558. No gene is listed for this step.
* Alternative to steps 3-4: Adenosyl cobyrinate hexaamide <=> Adenosyl cobinamide phosphate. Adenosyl cobyrinate hexaamide + D-1-Aminopropan-2-ol O-phosphate + ATP <=> Adenosyl cobinamide phosphate + ADP + Orthophosphate (R06529, EC 6.3.1.10). Catalysed by adenosylcobinamide-phosphate synthase: O0235_01590.
(5) Adenosyl cobinamide phosphate <=> Adenosine-GDP-cobinamide. Reaction R05222. No gene is listed for this step.
(6) New starting compound: Dimethylbenzimidazole <=> N1-(5-Phospho-alpha-D-ribosyl)-5,6-dimethylbenzimidazole. Nicotinate D-ribonucleotide + Dimethylbenzimidazole <=> Nicotinate + N1-(5-Phospho-alpha-D-ribosyl)-5,6-dimethylbenzimidazole + H+ (R04148, EC 2.4.2.21). Catalysed by nicotinate-nucleotide--dimethylbenzimidazole phosphoribosyltransferase: cobT (O0235_01575).
(7) N1-(5-Phospho-alpha-D-ribosyl)-5,6-dimethylbenzimidazole <=> alpha-Ribazole. Reaction R04594. No gene is listed for this step.
(8) Adenosine-GDP-cobinamide + alpha-Ribazole <=> Cobamide coenzyme. Reaction R05223. No gene is listed for this step.

[Methylcitrate cycle (module M00982, partly present)]
(1) Oxaloacetate + Propanoyl-CoA <=> 2-Methylcitrate. Reaction R00931. No gene is listed for this step.
(2) 2-Methylcitrate <=> 2-Methyl-trans-aconitate. Reaction R11263. No gene is listed for this step.
(3) 2-Methyl-trans-aconitate <=> (Z)-But-2-ene-1,2,3-tricarboxylate. Reaction R11264. No gene is listed for this step.
(4) (Z)-But-2-ene-1,2,3-tricarboxylate <=> (2S,3R)-3-Hydroxybutane-1,2,3-tricarboxylate. (2S,3R)-3-Hydroxybutane-1,2,3-tricarboxylate <=> (Z)-But-2-ene-1,2,3-tricarboxylate + H2O (R04425, EC 4.2.1.99). Catalysed by aconitate hydratase A / 2-methylisocitrate dehydratase: acnA.
(5) (2S,3R)-3-Hydroxybutane-1,2,3-tricarboxylate <=> Succinate. (2S,3R)-3-Hydroxybutane-1,2,3-tricarboxylate <=> Pyruvate + Succinate (R00409, EC 4.1.3.30). Catalysed by methylisocitrate lyase: O0235_04970.
(6) Succinate <=> Fumarate. Reaction R02164 (sdhA, O0235_02160, O0235_02145), as in step 5 of module M00011.
(7) Fumarate <=> (S)-Malate. Reaction R01082 (O0235_14750, O0235_14765, O0235_14430), as in step 6 of module M00011.
(8) (S)-Malate <=> Oxaloacetate. Reaction R00342 (O0235_02290), as in step 7 of module M00011.

[NAD biosynthesis, aspartate => quinolinate => NAD (module M00115, partly present)]
(1) L-Aspartate <=> Iminoaspartate. L-Aspartate + Oxygen <=> Iminoaspartate + Hydrogen peroxide (R00481, EC 1.4.3.16). Catalysed by L-aspartate oxidase: O0235_14495.
(2) Iminoaspartate <=> Quinolinate. Quinolinate + 2 H2O + Orthophosphate <=> Iminoaspartate + Glycerone phosphate (R04292, EC 2.5.1.72). Catalysed by quinolinate synthase: nadA (O0235_14845).
(3) Quinolinate <=> Nicotinate D-ribonucleotide. Nicotinate D-ribonucleotide + Diphosphate + CO2 <=> Quinolinate + 5-Phospho-alpha-D-ribose 1-diphosphate (R03348, EC 2.4.2.19). Catalysed by nicotinate-nucleotide pyrophosphorylase (carboxylating): nadC (O0235_14500).
(4) Nicotinate D-ribonucleotide <=> Deamino-NAD+. ATP + Nicotinate D-ribonucleotide <=> Diphosphate + Deamino-NAD+ (R03005, EC 2.7.7.18). Catalysed by nicotinate-nucleotide adenylyltransferase: O0235_04620.
(5) Deamino-NAD+ <=> NAD+. Reaction R00189 or R00257. No gene is listed for this step.

[F420 biosynthesis, archaea (module M00378, partly present)]
(1) 5-Amino-6-(1-D-ribitylamino)uracil <=> 5-Amino-5-(4-hydroxybenzyl)-6-(D-ribitylimino)-5,6-dihydrouracil. 5-Amino-6-(1-D-ribitylamino)uracil + L-Tyrosine + S-Adenosyl-L-methionine <=> 5-Amino-5-(4-hydroxybenzyl)-6-(D-ribitylimino)-5,6-dihydrouracil + Iminoglycine + L-Methionine + 5'-Deoxyadenosine (R12161, EC 2.5.1.147). Catalysed by FO synthase: cofH (O0235_13590).
(2) 5-Amino-5-(4-hydroxybenzyl)-6-(D-ribitylimino)-5,6-dihydrouracil <=> 7,8-Didemethyl-8-hydroxy-5-deazariboflavin. 5-Amino-5-(4-hydroxybenzyl)-6-(D-ribitylimino)-5,6-dihydrouracil + S-Adenosyl-L-methionine <=> 7,8-Didemethyl-8-hydroxy-5-deazariboflavin + Ammonia + L-Methionine + 5'-Deoxyadenosine (R12162, EC 4.3.1.32). Catalysed by FO synthase: cofH.
(3) New starting compound: (2S)-2-Phospholactate <=> (2S)-Lactyl-2-diphospho-5'-guanosine. (2S)-2-Phospholactate + GTP <=> (2S)-Lactyl-2-diphospho-5'-guanosine + Diphosphate (R09397, EC 2.7.7.68). Catalysed by 2-phospho-L-lactate/phosphoenolpyruvate guanylyltransferase: cofC (O0235_07305).
(4) (2S)-Lactyl-2-diphospho-5'-guanosine + 7,8-Didemethyl-8-hydroxy-5-deazariboflavin <=> Coenzyme F420-0. 7,8-Didemethyl-8-hydroxy-5-deazariboflavin + (2S)-Lactyl-2-diphospho-5'-guanosine <=> Coenzyme F420-0 + GMP (R09398, EC 2.7.8.28). Catalysed by LPPG:FO 2-phospho-L-lactate transferase: cofD (O0235_07300).
(5) Coenzyme F420-0 <=> Coenzyme F420-1. Reaction R09399. No gene is listed for this step.
(6) Coenzyme F420-1 <=> Coenzyme F420. Reaction R09400. No gene is listed for this step.

[Ornithine-ammonia cycle (module M00978, partly present)]
(1) Ammonia <=> L-Glutamine. ATP + L-Glutamate + Ammonia <=> ADP + Orthophosphate + L-Glutamine (R00253, EC 6.3.1.2). Catalysed by glutamine synthetase: O0235_04985, glnA (O0235_05825).
(2) L-Glutamine <=> Carbamoyl phosphate. Reaction R00575 (carB, carA), as in step 1 of module M00051.
(3) Carbamoyl phosphate <=> L-Citrulline. Carbamoyl phosphate + L-Ornithine <=> Orthophosphate + L-Citrulline (R01398, EC 2.1.3.3). Catalysed by ornithine carbamoyltransferase: argF (O0235_01050).
(4) L-Citrulline <=> N-(L-Arginino)succinate. ATP + L-Citrulline + L-Aspartate <=> AMP + Diphosphate + N-(L-Arginino)succinate (R01954, EC 6.3.4.5). Catalysed by argininosuccinate synthase: O0235_14325.
(5) N-(L-Arginino)succinate <=> L-Arginine. Reaction R01086. No gene is listed for this step.
(6) L-Arginine <=> CO2 + Ammonia. Reaction R13308. No gene is listed for this step.

[Phenylalanine biosynthesis, chorismate => phenylpyruvate => phenylalanine (module M00024, partly present)]
(1) Chorismate <=> Prephenate (R01715, EC 5.4.99.5). Catalysed by chorismate mutase: aroH (O0235_10970).
(2) Prephenate <=> Phenylpyruvate. Prephenate <=> Phenylpyruvate + H2O + CO2 (R01373, EC 4.2.1.51). Catalysed by prephenate dehydratase: pheA (O0235_12945).
(3) Phenylpyruvate <=> L-Phenylalanine. L-Phenylalanine + 2-Oxoglutarate <=> Phenylpyruvate + L-Glutamate (R00694, EC 2.6.1.9). Catalysed by histidinol-phosphate aminotransferase: hisC.

[Tyrosine biosynthesis, chorismate => HPP => tyrosine (module M00025, partly present)]
(1) Chorismate <=> Prephenate. Reaction R01715 (aroH), as in step 1 of module M00024.
(2) Prephenate <=> 3-(4-Hydroxyphenyl)pyruvate. Prephenate + NAD+ <=> 3-(4-Hydroxyphenyl)pyruvate + CO2 + NADH + H+ (R01728, EC 1.3.1.12). Catalysed by prephenate dehydrogenase: O0235_13465.
(3) 3-(4-Hydroxyphenyl)pyruvate <=> L-Tyrosine. L-Tyrosine + 2-Oxoglutarate <=> 3-(4-Hydroxyphenyl)pyruvate + L-Glutamate (R00734, EC 2.6.1.9). Catalysed by histidinol-phosphate aminotransferase: hisC.

[C10-C20 isoprenoid biosynthesis, bacteria (module M00364, partly present)]
(1) Dimethylallyl diphosphate + Isopentenyl diphosphate <=> Geranyl diphosphate. Dimethylallyl diphosphate + Isopentenyl diphosphate <=> Diphosphate + Geranyl diphosphate (R01658, EC 2.5.1.1). Catalysed by geranylgeranyl diphosphate synthase, type I: O0235_14155.
(2) Geranyl diphosphate + Isopentenyl diphosphate <=> trans,trans-Farnesyl diphosphate. Geranyl diphosphate + Isopentenyl diphosphate <=> Diphosphate + trans,trans-Farnesyl diphosphate (R02003, EC 2.5.1.10). Catalysed by geranylgeranyl diphosphate synthase, type I: O0235_14155.
(3) trans,trans-Farnesyl diphosphate + Isopentenyl diphosphate <=> Geranylgeranyl diphosphate. trans,trans-Farnesyl diphosphate + Isopentenyl diphosphate <=> Diphosphate + Geranylgeranyl diphosphate (R02061, EC 2.5.1.29). Catalysed by geranylgeranyl diphosphate synthase, type I: O0235_14155.

[Methionine degradation (module M00035, partly present)]
(1) L-Methionine <=> S-Adenosyl-L-methionine. Orthophosphate + Diphosphate + S-Adenosyl-L-methionine <=> ATP + L-Methionine + H2O (R00177, EC 2.5.1.6). Catalysed by S-adenosylmethionine synthetase: metK (O0235_10985).
(2) S-Adenosyl-L-methionine <=> S-Adenosyl-L-homocysteine. S-Adenosyl-L-methionine + DNA cytosine <=> S-Adenosyl-L-homocysteine + 5-Methylcytosine in DNA (R04858, EC 2.1.1.37). Catalysed by DNA (cytosine-5)-methyltransferase 1: O0235_06785, dcm (O0235_07870).
(3) S-Adenosyl-L-homocysteine <=> L-Homocysteine. S-Adenosyl-L-homocysteine + H2O <=> Adenosine + L-Homocysteine (R00192, EC 3.13.2.1). Catalysed by adenosylhomocysteinase: ahcY (O0235_12015).
(4) L-Serine + L-Homocysteine <=> L-Cystathionine. Reaction R01290. No gene is listed for this step.

[C1-unit interconversion, prokaryotes (module M00140, partly present)]
(1) Tetrahydrofolate <=> 5,10-Methylenetetrahydrofolate. 5,10-Methylenetetrahydrofolate + Glycine + H2O <=> Tetrahydrofolate + L-Serine (R00945, EC 2.1.2.1). Catalysed by glycine hydroxymethyltransferase: O0235_08450.
(2) 5,10-Methylenetetrahydrofolate <=> 5,10-Methenyltetrahydrofolate. 5,10-Methylenetetrahydrofolate + NADP+ <=> 5,10-Methenyltetrahydrofolate + NADPH (R01220, EC 1.5.1.5). Catalysed by methylenetetrahydrofolate dehydrogenase (NADP+) / methenyltetrahydrofolate cyclohydrolase: O0235_02535.
(3) 5,10-Methenyltetrahydrofolate <=> 10-Formyltetrahydrofolate. 5,10-Methenyltetrahydrofolate + H2O <=> 10-Formyltetrahydrofolate + H+ (R01655, EC 3.5.4.9). Catalysed by methylenetetrahydrofolate dehydrogenase (NADP+) / methenyltetrahydrofolate cyclohydrolase: O0235_02535.
(4) 10-Formyltetrahydrofolate <=> Tetrahydrofolate. Reaction R00943. No gene is listed for this step.

[Assimilatory sulfate reduction, sulfate => H2S (module M00176, partly present)]
(1) Sulfate <=> Adenylyl sulfate. ATP + Sulfate <=> Diphosphate + Adenylyl sulfate (R00529, EC 2.7.7.4). Catalysed by sulfate adenylyltransferase subunit 1: O0235_13830; sulfate adenylyltransferase subunit 2: cysD (O0235_13825).
(2) Adenylyl sulfate <=> 3'-Phosphoadenylyl sulfate. ATP + Adenylyl sulfate <=> ADP + 3'-Phosphoadenylyl sulfate (R00509, EC 2.7.1.25). Catalysed by adenylylsulfate kinase: cysC (O0235_13820).
(3) 3'-Phosphoadenylyl sulfate <=> Sulfite. Thioredoxin + 3'-Phosphoadenylyl sulfate <=> Thioredoxin disulfide + Sulfite + Adenosine 3',5'-bisphosphate (R02021, EC 1.8.4.8). Catalysed by phosphoadenosine phosphosulfate reductase: O0235_13815.
(4) Sulfite <=> Hydrogen sulfide. Reaction R00858 or R00859. No gene is listed for this step.

[Isoleucine biosynthesis, pyruvate => 2-oxobutanoate (module M00535, partly present)]
(1) Pyruvate <=> (R)-2-Methylmalate. Reaction R07399. No gene is listed for this step.
(2) (R)-2-Methylmalate <=> 2-Methylmaleate. (R)-2-Methylmalate <=> 2-Methylmaleate + H2O (R03896, EC 4.2.1.35). Catalysed by 3-isopropylmalate/(R)-2-methylmalate dehydratase large subunit: leuC; 3-isopropylmalate/(R)-2-methylmalate dehydratase small subunit: leuD.
(3) 2-Methylmaleate <=> D-erythro-3-Methylmalate. 2-Methylmaleate + H2O <=> D-erythro-3-Methylmalate (R03898, EC 4.2.1.35). Catalysed by 3-isopropylmalate/(R)-2-methylmalate dehydratase large subunit: leuC; 3-isopropylmalate/(R)-2-methylmalate dehydratase small subunit: leuD.
(4) D-erythro-3-Methylmalate <=> 2-Oxobutanoate. 2-Oxobutanoate + CO2 + NADH + H+ <=> D-erythro-3-Methylmalate + NAD+ (R00994, EC 1.1.1.85). Catalysed by 3-isopropylmalate dehydrogenase: leuB.

[Glycine cleavage system (module M00621, partly present)]
(1) Glycine + Lipoylprotein <=> [Protein]-S8-aminomethyldihydrolipoyllysine + CO2. Reaction R03425. No gene is listed for this step.
(2) [Protein]-S8-aminomethyldihydrolipoyllysine + Tetrahydrofolate <=> Dihydrolipoylprotein + 5,10-Methylenetetrahydrofolate + Ammonia (R04125, EC 2.1.2.10). Catalysed by glycine cleavage system T protein (aminomethyltransferase): O0235_10065.
(3) Dihydrolipoylprotein <=> Lipoylprotein. Dihydrolipoylprotein + NAD+ <=> Lipoylprotein + NADH + H+ (R03815, EC 1.8.1.4). Catalysed by dihydrolipoyl dehydrogenase: lpdA.
(4) From the substrate of step 2: Glycine + Tetrahydrofolate <=> Ammonia + 5,10-Methylenetetrahydrofolate. Glycine + Tetrahydrofolate + NAD+ <=> 5,10-Methylenetetrahydrofolate + Ammonia + CO2 + NADH + H+ (R01221, EC 1.4.1.27). Catalysed by dihydrolipoyl dehydrogenase: lpdA; glycine cleavage system T protein (aminomethyltransferase): O0235_10065.

[GDP-D-Rha4N biosynthesis, Fru-6P => GDP-D-Rha4N (module M01006, partly present)]
(1) D-Fructose 6-phosphate <=> D-Mannose 6-phosphate. D-Mannose 6-phosphate <=> D-Fructose 6-phosphate (R00772, EC 5.3.1.8). Catalysed by glucose/mannose-6-phosphate isomerase: O0235_11000.
(2) D-Mannose 6-phosphate <=> D-Mannose 1-phosphate. Reaction R01818. No gene is listed for this step.
(3) D-Mannose 1-phosphate <=> GDP-mannose. GTP + D-Mannose 1-phosphate <=> Diphosphate + GDP-mannose (R00885, EC 2.7.7.13). Catalysed by mannose-1-phosphate guanylyltransferase: O0235_10990.
(4) GDP-mannose <=> GDP-4-dehydro-6-deoxy-D-mannose. Reaction R00888. No gene is listed for this step.
(5) GDP-4-dehydro-6-deoxy-D-mannose <=> GDP-4-amino-4,6-dideoxy-alpha-D-mannose. GDP-4-amino-4,6-dideoxy-alpha-D-mannose + 2-Oxoglutarate <=> GDP-4-dehydro-6-deoxy-D-mannose + L-Glutamate (R10460, EC 2.6.1.102). Catalysed by perosamine synthetase: O0235_11300.

[Serine biosynthesis, glycerate-3P => serine (module M00020, partly present)]
(1) 3-Phospho-D-glycerate <=> 3-Phosphonooxypyruvate. 3-Phospho-D-glycerate + NAD+ <=> 3-Phosphonooxypyruvate + NADH + H+ (R01513, EC 1.1.1.95). Catalysed by D-3-phosphoglycerate dehydrogenase / 2-oxoglutarate reductase: serA (O0235_13365).
(2) 3-Phosphonooxypyruvate <=> O-Phospho-L-serine. Reaction R04173. No gene is listed for this step.
(3) O-Phospho-L-serine <=> L-Serine. O-Phospho-L-serine + H2O <=> L-Serine + Orthophosphate (R00582, EC 3.1.3.3). Catalysed by phosphoserine phosphatase: O0235_03915, O0235_08900.

[Proline biosynthesis, glutamate => proline (module M00015, partly present)]
(1) L-Glutamate <=> L-Glutamyl 5-phosphate. ATP + L-Glutamate <=> ADP + L-Glutamyl 5-phosphate (R00239, EC 2.7.2.11). Catalysed by glutamate 5-kinase: proB (O0235_08670).
(2) L-Glutamyl 5-phosphate <=> L-Glutamate 5-semialdehyde. L-Glutamate 5-semialdehyde + Orthophosphate + NADP+ <=> L-Glutamyl 5-phosphate + NADPH + H+ (R03313, EC 1.2.1.41). Catalysed by glutamate-5-semialdehyde dehydrogenase: O0235_08850.
(3) L-Glutamate 5-semialdehyde <=> (S)-1-Pyrroline-5-carboxylate. L-Glutamate 5-semialdehyde <=> (S)-1-Pyrroline-5-carboxylate + H2O (R03314). Non-enzymatic.
(4) (S)-1-Pyrroline-5-carboxylate <=> L-Proline. Reaction R01251. No gene is listed for this step.

[Galactose degradation, Leloir pathway, galactose => alpha-D-glucose-1P (module M00632, partly present)]
(1) D-Galactose <=> alpha-D-Galactose. Reaction R10619. No gene is listed for this step.
(2) alpha-D-Galactose <=> alpha-D-Galactose 1-phosphate. ATP + alpha-D-Galactose <=> ADP + alpha-D-Galactose 1-phosphate (R01092, EC 2.7.1.6). Catalysed by galactokinase: O0235_03855.
(3) alpha-D-Galactose 1-phosphate + UDP-glucose <=> UDP-alpha-D-galactose + D-Glucose 1-phosphate. Reaction R00955. No gene is listed for this step.
(4) UDP-alpha-D-galactose <=> UDP-glucose. UDP-glucose <=> UDP-alpha-D-galactose (R00291, EC 5.1.3.2). Catalysed by UDP-glucose 4-epimerase: O0235_10295.

[Catechol ortho-cleavage, catechol => 3-oxoadipate (module M00568, partly present)]
(1) Catechol <=> cis,cis-Muconate. Reaction R00817. No gene is listed for this step.
(2) cis,cis-Muconate <=> (S)-5-Oxo-2,5-dihydrofuran-2-acetate. Reaction R06989. No gene is listed for this step.
(3) (S)-5-Oxo-2,5-dihydrofuran-2-acetate <=> 2-Oxo-2,3-dihydrofuran-5-acetate (R06990, EC 5.3.3.4). Catalysed by muconolactone D-isomerase: O0235_13895.
(4) 2-Oxo-2,3-dihydrofuran-5-acetate <=> 3-Oxoadipate. 2-Oxo-2,3-dihydrofuran-5-acetate + H2O <=> 3-Oxoadipate (R02991, EC 3.1.1.24). Catalysed by 3-oxoadipate enol-lactonase: O0235_12620.

[Zeaxanthin biosynthesis, lycopene => beta-carotene => zeaxanthin (module M01045, partly present)]
(1) Lycopene <=> gamma-Carotene (R05341, EC 5.5.1.19). Catalysed by lycopene beta-cyclase: O0235_02000.
(2) gamma-Carotene <=> beta-Carotene (R03824, EC 5.5.1.19). Catalysed by lycopene beta-cyclase: O0235_02000.
(3) beta-Carotene => beta-Cryptoxanthin. Reaction R07558. No gene is listed for this step.
(4) beta-Cryptoxanthin => Zeaxanthin. Reaction R07559. No gene is listed for this step.

[Further reactions]
* Acetyl-CoA <=> Malonyl-CoA. ATP + Acetyl-CoA + HCO3- <=> ADP + Orthophosphate + Malonyl-CoA (R00742, EC 6.4.1.2). Catalysed by acetyl-CoA carboxylase, biotin carboxylase subunit: O0235_14490; acetyl-CoA/propionyl-CoA/long-chain acyl-CoA carboxylase, biotin carboxylase, biotin carboxyl carrier protein: O0235_10185; acetyl-CoA/propionyl-CoA carboxylase carboxyl transferase subunit: O0235_11075.
* 3-Hydroxypropionyl-CoA <=> Propenoyl-CoA. 3-Hydroxypropionyl-CoA <=> Propenoyl-CoA + H2O (R03045, EC 4.2.1.116). Catalysed by 3-hydroxypropionyl-coenzyme A dehydratase: O0235_08600.
* Propenoyl-CoA <=> Propanoyl-CoA. Propanoyl-CoA + NADP+ <=> Propenoyl-CoA + NADPH + H+ (R00919, EC 1.3.1.-). Catalysed by acrylyl-CoA reductase (NADPH): O0235_02905.
* Propanoyl-CoA <=> (S)-Methylmalonyl-CoA. ATP + Propanoyl-CoA + HCO3- <=> ADP + Orthophosphate + (S)-Methylmalonyl-CoA (R01859, EC 6.4.1.3). Catalysed by acetyl-CoA/propionyl-CoA/long-chain acyl-CoA carboxylase, biotin carboxylase, biotin carboxyl carrier protein: O0235_10185; acetyl-CoA/propionyl-CoA carboxylase carboxyl transferase subunit: O0235_11075.
* (S)-Methylmalonyl-CoA <=> (R)-Methylmalonyl-CoA. (R)-Methylmalonyl-CoA <=> (S)-Methylmalonyl-CoA (R02765, EC 5.1.99.1). Catalysed by methylmalonyl-CoA/ethylmalonyl-CoA epimerase: O0235_00700, O0235_00705, mce (O0235_00710).
* (R)-Methylmalonyl-CoA <=> Succinyl-CoA (R00833, EC 5.4.99.2). Catalysed by methylmalonyl-CoA mutase, N-terminal domain: O0235_03945.
* Malonyl-CoA + Acyl-carrier protein <=> Malonyl-[acyl-carrier protein]. Malonyl-CoA + Acyl-carrier protein <=> CoA + Malonyl-[acyl-carrier protein] (R01626, EC 2.3.1.39). Catalysed by [acyl-carrier-protein] S-malonyltransferase: fabD (O0235_01135), fabD (O0235_11850).
* 4-Hydroxybutyryl-CoA <=> Crotonoyl-CoA. 4-Hydroxybutyryl-CoA <=> Crotonoyl-CoA + H2O (R10782, EC 4.2.1.120). Catalysed by 4-hydroxybutyryl-CoA dehydratase / vinylacetyl-CoA-Delta-isomerase: O0235_14865.
* 3-Oxo-OPC8-CoA <=> OPC6-CoA. OPC6-CoA + Acetyl-CoA <=> CoA + 3-Oxo-OPC8-CoA (R07891, EC 2.3.1.16). Catalysed by acetyl-CoA acyltransferase: O0235_09680, O0235_11030.
* 3-Oxo-OPC6-CoA <=> OPC4-CoA. OPC4-CoA + Acetyl-CoA <=> CoA + 3-Oxo-OPC6-CoA (R07895, EC 2.3.1.16). Catalysed by acetyl-CoA acyltransferase: O0235_09680, O0235_11030.
* 3-Oxo-OPC4-CoA <=> (+)-7-Isojasmonic acid CoA. (+)-7-Isojasmonic acid CoA + Acetyl-CoA <=> CoA + 3-Oxo-OPC4-CoA (R07899, EC 2.3.1.16). Catalysed by acetyl-CoA acyltransferase: O0235_09680, O0235_11030.
* (R)-3-Hydroxybutanoyl-CoA <=> Crotonoyl-CoA. (R)-3-Hydroxybutanoyl-CoA <=> Crotonoyl-CoA + H2O (R03027, EC 4.2.1.55). Catalysed by 3-hydroxybutyryl-CoA dehydratase: O0235_10345.
* Crotonoyl-CoA <=> (2S)-Ethylmalonyl-CoA. (2S)-Ethylmalonyl-CoA + NADP+ <=> Crotonoyl-CoA + CO2 + NADPH + H+ (R09291, EC 1.3.1.85). Catalysed by crotonyl-CoA carboxylase/reductase: ccrA (O0235_00785).
* (2S)-Ethylmalonyl-CoA <=> (2R)-Ethylmalonyl-CoA (R09979, EC 5.1.99.1). Catalysed by methylmalonyl-CoA/ethylmalonyl-CoA epimerase: O0235_00700, O0235_00705, mce.
* (2R)-Ethylmalonyl-CoA <=> (2S)-Methylsuccinyl-CoA (R09292, EC 5.4.99.63). Catalysed by ethylmalonyl-CoA mutase: O0235_07630.
* 2-Oxoglutarate <=> L-Glutamate. L-Glutamate + NADP+ + H2O <=> 2-Oxoglutarate + Ammonia + NADPH + H+ (R00248, EC 1.4.1.13, 1.4.1.3). Catalysed by glutamate dehydrogenase (NAD(P)+): O0235_03655; glutamate synthase (NADPH) small chain: gltA (O0235_11400), O0235_14165.
* 6-(Hydroxymethyl)-7,8-dihydropterin <=> 6-Hydroxymethyl-7,8-dihydropterin diphosphate. ATP + 6-(Hydroxymethyl)-7,8-dihydropterin <=> AMP + 6-Hydroxymethyl-7,8-dihydropterin diphosphate (R03503, EC 2.7.6.3). Catalysed by 2-amino-4-hydroxy-6-hydroxymethyldihydropteridine diphosphokinase: folK (O0235_10330).
* 6-(Hydroxymethyl)-7,8-dihydropterin <=> Dihydropteroate. 6-(Hydroxymethyl)-7,8-dihydropterin + 4-Aminobenzoate <=> Dihydropteroate + H2O (R03066, EC 2.5.1.15). Catalysed by dihydropteroate synthase: folP (O0235_10020), folP (O0235_10325).
* 6-Hydroxymethyl-7,8-dihydropterin diphosphate <=> Dihydropteroate. 6-Hydroxymethyl-7,8-dihydropterin diphosphate + 4-Aminobenzoate <=> Diphosphate + Dihydropteroate (R03067, EC 2.5.1.15). Catalysed by dihydropteroate synthase: folP.
* Dihydropteroate <=> Dihydrofolate. ATP + Dihydropteroate + L-Glutamate <=> ADP + Orthophosphate + Dihydrofolate (R02237, EC 6.3.2.12, 6.3.2.17). Catalysed by dihydrofolate synthase / folylpolyglutamate synthase: O0235_10385.
* 5'-Methylthioadenosine <=> S-Methyl-5-thio-D-ribose 1-phosphate. 5'-Methylthioadenosine + Orthophosphate <=> Adenine + S-Methyl-5-thio-D-ribose 1-phosphate (R01402, EC 2.4.2.28). Catalysed by 5'-methylthioadenosine phosphorylase: mtnP (O0235_12030).
* S-Methyl-5-thio-D-ribose 1-phosphate <=> S-Methyl-5-thio-D-ribulose 1-phosphate (R04420, EC 5.3.1.23). Catalysed by methylthioribose-1-phosphate isomerase: mtnA (O0235_12035).
* 2-Hydroxy-3-keto-5-methylthiopentenyl-1-phosphate <=> 1,2-Dihydroxy-5-(methylthio)pent-1-en-3-one. 2-Hydroxy-3-keto-5-methylthiopentenyl-1-phosphate + H2O <=> 1,2-Dihydroxy-5-(methylthio)pent-1-en-3-one + Orthophosphate (R07394, EC 3.1.3.87). Catalysed by 2-hydroxy-3-keto-5-methylthiopentenyl-1-phosphate phosphatase: O0235_00235.
* Cobyrinate <=> Cob(II)yrinate a,c diamide. Cobyrinate + 2 L-Glutamine + 2 ATP + 2 H2O <=> Cob(II)yrinate a,c diamide + 2 L-Glutamate + 2 ADP + 2 Orthophosphate (R05815, EC 6.3.5.11). Catalysed by cobyrinic acid a,c-diamide synthase: O0235_06280.
* Geranylgeranyl diphosphate <=> Prephytoene diphosphate. 2 Geranylgeranyl diphosphate <=> Diphosphate + Prephytoene diphosphate (R02065, EC 2.5.1.32). Catalysed by 15-cis-phytoene synthase: O0235_01970.
* Prephytoene diphosphate <=> 15-cis-Phytoene. Prephytoene diphosphate <=> Diphosphate + 15-cis-Phytoene (R04218, EC 2.5.1.32). Catalysed by 15-cis-phytoene synthase: O0235_01970.
* L-2-Aminoadipate <=> 2-Oxoadipate. L-2-Aminoadipate + 2-Oxoglutarate <=> 2-Oxoadipate + L-Glutamate (R01939, EC 2.6.1.39). Catalysed by 2-aminoadipate transaminase: O0235_14175.
* Hydrogenobyrinate <=> Hydrogenobyrinate a,c diamide. Hydrogenobyrinate + 2 L-Glutamine + 2 ATP + 2 H2O <=> Hydrogenobyrinate a,c diamide + 2 Orthophosphate + 2 L-Glutamate + 2 ADP (R05224, EC 6.3.5.9). Catalysed by cobyrinic acid a,c-diamide synthase: O0235_06280.
* Hydrogenobyrinate a,c diamide <=> Cob(II)yrinate a,c diamide. Hydrogenobyrinate a,c diamide + Cobalt ion + ATP + H2O <=> Cob(II)yrinate a,c diamide + Orthophosphate + ADP + H+ (R05227, EC 6.6.1.2). Catalysed by cobaltochelatase CobN: O0235_01645.
* L-Serine <=> Hydroxypyruvate. L-Serine + Glyoxylate <=> Hydroxypyruvate + Glycine (R00588, EC 2.6.1.45). Catalysed by alanine-glyoxylate transaminase / serine-glyoxylate transaminase / serine-pyruvate transaminase: O0235_11315.
* Hydroxypyruvate <=> D-Glycerate. D-Glycerate + NAD+ <=> Hydroxypyruvate + NADH + H+ (R01388, EC 1.1.1.26). Catalysed by glyoxylate reductase: O0235_03650, O0235_07555.
* D-Glycerate <=> 2-Phospho-D-glycerate. D-Glycerate + ATP <=> 2-Phospho-D-glycerate + ADP (R08572, EC 2.7.1.165). Catalysed by glycerate 2-kinase: O0235_05020.
* L-Glutamate <=> L-Glutamyl-tRNA(Glu). tRNA(Glu) + L-Glutamate + ATP <=> L-Glutamyl-tRNA(Glu) + Diphosphate + AMP (R05578, EC 6.1.1.17). Catalysed by glutamyl-tRNA synthetase: O0235_00120.
* Glycolate + Oxygen <=> Glyoxylate + Hydrogen peroxide (R00475, EC 1.1.3.15). Catalysed by glycolate dehydrogenase FAD-linked subunit: O0235_09825; glycolate dehydrogenase FAD-binding subunit: O0235_09820; glycolate dehydrogenase iron-sulfur subunit: O0235_09815.
* Glyoxylate + L-Glutamate <=> 2-Oxoglutarate + Glycine. Glycine + 2-Oxoglutarate <=> Glyoxylate + L-Glutamate (R00372, EC 2.6.1.44, 2.6.1.-). Catalysed by alanine-glyoxylate transaminase / serine-glyoxylate transaminase / serine-pyruvate transaminase: O0235_11315; 2-aminoadipate transaminase: O0235_14175.
* Glyoxylate <=> Glycine. L-Alanine + Glyoxylate <=> Pyruvate + Glycine (R00369, EC 2.6.1.44, 2.6.1.-). Catalysed by alanine-glyoxylate transaminase / serine-glyoxylate transaminase / serine-pyruvate transaminase: O0235_11315; 2-aminoadipate transaminase: O0235_14175.
* D-Ribulose 1-phosphate <=> Glycerone phosphate. D-Ribulose 1-phosphate <=> Glycerone phosphate + Glycolaldehyde (R12696, EC 4.1.2.17). Catalysed by L-fuculose-phosphate aldolase: O0235_08400.
* 2-Methoxy-6-all-trans-polyprenyl-1,4-benzoquinol <=> 5-Methoxy-2-methyl-3-(all-trans-polyprenyl)benzene-1,4-diol. S-Adenosyl-L-methionine + 2-Methoxy-6-all-trans-polyprenyl-1,4-benzoquinol <=> S-Adenosyl-L-homocysteine + 5-Methoxy-2-methyl-3-(all-trans-polyprenyl)benzene-1,4-diol (R09737, EC 2.1.1.201). Catalysed by demethylmenaquinone methyltransferase / 2-methoxy-6-polyprenyl-1,4-benzoquinol methylase: O0235_06195.
* UDP-glucose <=> UDP-glucuronate. UDP-glucose + H2O + 2 NAD+ <=> UDP-glucuronate + 2 NADH + 2 H+ (R00286, EC 1.1.1.22). Catalysed by UDPglucose 6-dehydrogenase: O0235_02880.
